A KEGG organism pathway
Organism: Paraburkholderia graminis (Prokaryotes > Bacteria > Betaproteobacteria > Paraburkholderia) (part 1 of 10)
The steps and any description are KEGG's general ones. This genome's genes are matched to them by orthology.

Reaction sequence 1
(1) Acetyl-[acyl-carrier protein] + Malonyl-[acyl-carrier protein] <=> Acetoacetyl-[acp]. Acetyl-[acyl-carrier protein] + Malonyl-[acyl-carrier protein] <=> Acetoacetyl-[acp] + CO2 + Acyl-carrier protein (R04355, EC 2.3.1.179, 2.3.1.41). Catalysed by 3-oxoacyl-[acyl-carrier-protein] synthase I: CUJ91_13645, CUJ91_13665; 3-oxoacyl-[acyl-carrier-protein] synthase II: fabF (CUJ91_12990), CUJ91_13650.
(2) Acetoacetyl-[acp] <=> (3R)-3-Hydroxybutanoyl-[acyl-carrier protein]. (3R)-3-Hydroxybutanoyl-[acyl-carrier protein] + NADP+ <=> Acetoacetyl-[acp] + NADPH + H+ (R04533, EC 1.1.1.100). Catalysed by 3-oxoacyl-[acyl-carrier protein] reductase: fabG (CUJ91_04370), CUJ91_05660, CUJ91_06400, CUJ91_09210, CUJ91_09885, CUJ91_10940, fabG (CUJ91_13000), CUJ91_13655, CUJ91_24455, CUJ91_28495, CUJ91_29515, CUJ91_33450.
(3) (3R)-3-Hydroxybutanoyl-[acyl-carrier protein] <=> But-2-enoyl-[acyl-carrier protein]. (3R)-3-Hydroxybutanoyl-[acyl-carrier protein] <=> But-2-enoyl-[acyl-carrier protein] + H2O (R04428, EC 4.2.1.59). Catalysed by 3-hydroxyacyl-[acyl-carrier-protein] dehydratase: fabZ (CUJ91_10200).
(4) But-2-enoyl-[acyl-carrier protein] <=> Butyryl-[acp]. Butyryl-[acp] + NAD+ <=> But-2-enoyl-[acyl-carrier protein] + NADH + H+ (R04429, EC 1.3.1.9). Catalysed by enoyl-[acyl-carrier protein] reductase I: CUJ91_25270; enoyl-[acyl-carrier protein] reductase / trans-2-enoyl-CoA reductase (NAD+): CUJ91_08935. Alternatively: Butyryl-[acp] + NADP+ <=> But-2-enoyl-[acyl-carrier protein] + NADPH + H+ (R04430, EC 1.3.1.10). Catalysed by enoyl-[acyl-carrier protein] reductase I: CUJ91_25270.
(5) Butyryl-[acp] + Malonyl-[acyl-carrier protein] <=> 3-Oxohexanoyl-[acp]. Butyryl-[acp] + Malonyl-[acyl-carrier protein] <=> 3-Oxohexanoyl-[acp] + CO2 + Acyl-carrier protein (R04952, EC 2.3.1.179, 2.3.1.41). Catalysed by 3-oxoacyl-[acyl-carrier-protein] synthase I: CUJ91_13645, CUJ91_13665; 3-oxoacyl-[acyl-carrier-protein] synthase II: fabF, CUJ91_13650.
(6) 3-Oxohexanoyl-[acp] <=> (3R)-3-Hydroxyhexanoyl-[acyl-carrier protein]. (3R)-3-Hydroxyhexanoyl-[acyl-carrier protein] + NADP+ <=> 3-Oxohexanoyl-[acp] + NADPH + H+ (R04953, EC 1.1.1.100). Catalysed by 3-oxoacyl-[acyl-carrier protein] reductase: fabG, CUJ91_05660, CUJ91_06400, CUJ91_09210, CUJ91_09885, CUJ91_10940, CUJ91_13655, CUJ91_24455, CUJ91_28495, CUJ91_29515, CUJ91_33450.
(7) (3R)-3-Hydroxyhexanoyl-[acyl-carrier protein] <=> trans-Hex-2-enoyl-[acp]. (3R)-3-Hydroxyhexanoyl-[acyl-carrier protein] <=> trans-Hex-2-enoyl-[acp] + H2O (R04954, EC 4.2.1.59). Catalysed by 3-hydroxyacyl-[acyl-carrier-protein] dehydratase: fabZ.
(8) trans-Hex-2-enoyl-[acp] <=> Hexanoyl-[acp]. Hexanoyl-[acp] + NAD+ <=> trans-Hex-2-enoyl-[acp] + NADH + H+ (R04955, EC 1.3.1.9). Catalysed by enoyl-[acyl-carrier protein] reductase I: CUJ91_25270; enoyl-[acyl-carrier protein] reductase / trans-2-enoyl-CoA reductase (NAD+): CUJ91_08935. Alternatively: Hexanoyl-[acp] + NADP+ <=> trans-Hex-2-enoyl-[acp] + NADPH + H+ (R04956, EC 1.3.1.10). Catalysed by enoyl-[acyl-carrier protein] reductase I: CUJ91_25270.
(9) Hexanoyl-[acp] + Malonyl-[acyl-carrier protein] <=> 3-Oxooctanoyl-[acp]. Hexanoyl-[acp] + Malonyl-[acyl-carrier protein] <=> 3-Oxooctanoyl-[acp] + CO2 + Acyl-carrier protein (R04957, EC 2.3.1.179, 2.3.1.41). Catalysed by 3-oxoacyl-[acyl-carrier-protein] synthase I: CUJ91_13645, CUJ91_13665; 3-oxoacyl-[acyl-carrier-protein] synthase II: fabF, CUJ91_13650.
(10) 3-Oxooctanoyl-[acp] <=> (3R)-3-Hydroxyoctanoyl-[acyl-carrier protein]. (3R)-3-Hydroxyoctanoyl-[acyl-carrier protein] + NADP+ <=> 3-Oxooctanoyl-[acp] + NADPH + H+ (R04536, EC 1.1.1.100). Catalysed by 3-oxoacyl-[acyl-carrier protein] reductase: fabG, CUJ91_05660, CUJ91_06400, CUJ91_09210, CUJ91_09885, CUJ91_10940, CUJ91_13655, CUJ91_24455, CUJ91_28495, CUJ91_29515, CUJ91_33450.
(11) (3R)-3-Hydroxyoctanoyl-[acyl-carrier protein] <=> trans-Oct-2-enoyl-[acp]. (3R)-3-Hydroxyoctanoyl-[acyl-carrier protein] <=> trans-Oct-2-enoyl-[acp] + H2O (R04537, EC 4.2.1.59). Catalysed by 3-hydroxyacyl-[acyl-carrier-protein] dehydratase: fabZ.
(12) trans-Oct-2-enoyl-[acp] <=> Octanoyl-[acp]. Octanoyl-[acp] + NAD+ <=> trans-Oct-2-enoyl-[acp] + NADH + H+ (R04958, EC 1.3.1.9). Catalysed by enoyl-[acyl-carrier protein] reductase I: CUJ91_25270; enoyl-[acyl-carrier protein] reductase / trans-2-enoyl-CoA reductase (NAD+): CUJ91_08935. Alternatively: Octanoyl-[acp] + NADP+ <=> trans-Oct-2-enoyl-[acp] + NADPH + H+ (R04959, EC 1.3.1.10). Catalysed by enoyl-[acyl-carrier protein] reductase I: CUJ91_25270.
(13) Octanoyl-[acp] + Malonyl-[acyl-carrier protein] <=> 3-Oxodecanoyl-[acp]. Octanoyl-[acp] + Malonyl-[acyl-carrier protein] <=> 3-Oxodecanoyl-[acp] + CO2 + Acyl-carrier protein (R04960, EC 2.3.1.179, 2.3.1.41). Catalysed by 3-oxoacyl-[acyl-carrier-protein] synthase I: CUJ91_13645, CUJ91_13665; 3-oxoacyl-[acyl-carrier-protein] synthase II: fabF, CUJ91_13650.
(14) 3-Oxodecanoyl-[acp] <=> (3R)-3-Hydroxydecanoyl-[acyl-carrier protein]. (3R)-3-Hydroxydecanoyl-[acyl-carrier protein] + NADP+ <=> 3-Oxodecanoyl-[acp] + NADPH (R04534, EC 1.1.1.100). Catalysed by 3-oxoacyl-[acyl-carrier protein] reductase: fabG, CUJ91_05660, CUJ91_06400, CUJ91_09210, CUJ91_09885, CUJ91_10940, CUJ91_13655, CUJ91_24455, CUJ91_28495, CUJ91_29515, CUJ91_33450.
(15) (3R)-3-Hydroxydecanoyl-[acyl-carrier protein] <=> trans-Dec-2-enoyl-[acp]. (3R)-3-Hydroxydecanoyl-[acyl-carrier protein] <=> trans-Dec-2-enoyl-[acp] + H2O (R04535, EC 4.2.1.59). Catalysed by 3-hydroxyacyl-[acyl-carrier-protein] dehydratase: fabZ.
(16) trans-Dec-2-enoyl-[acp] <=> Decanoyl-[acp]. Decanoyl-[acp] + NAD+ <=> trans-Dec-2-enoyl-[acp] + NADH + H+ (R04961, EC 1.3.1.9). Catalysed by enoyl-[acyl-carrier protein] reductase I: CUJ91_25270; enoyl-[acyl-carrier protein] reductase / trans-2-enoyl-CoA reductase (NAD+): CUJ91_08935. Alternatively: Decanoyl-[acp] + NADP+ <=> trans-Dec-2-enoyl-[acp] + NADPH + H+ (R04962, EC 1.3.1.10). Catalysed by enoyl-[acyl-carrier protein] reductase I: CUJ91_25270.
(17) Decanoyl-[acp] + Malonyl-[acyl-carrier protein] <=> 3-Oxododecanoyl-[acp]. Decanoyl-[acp] + Malonyl-[acyl-carrier protein] <=> 3-Oxododecanoyl-[acp] + CO2 + Acyl-carrier protein (R04963, EC 2.3.1.179, 2.3.1.41). Catalysed by 3-oxoacyl-[acyl-carrier-protein] synthase I: CUJ91_13645, CUJ91_13665; 3-oxoacyl-[acyl-carrier-protein] synthase II: fabF, CUJ91_13650.
(18) 3-Oxododecanoyl-[acp] <=> (3R)-3-Hydroxydodecanoyl-[acyl-carrier protein]. (3R)-3-Hydroxydodecanoyl-[acyl-carrier protein] + NADP+ <=> 3-Oxododecanoyl-[acp] + NADPH + H+ (R04964, EC 1.1.1.100). Catalysed by 3-oxoacyl-[acyl-carrier protein] reductase: fabG, CUJ91_05660, CUJ91_06400, CUJ91_09210, CUJ91_09885, CUJ91_10940, CUJ91_13655, CUJ91_24455, CUJ91_28495, CUJ91_29515, CUJ91_33450.
(19) (3R)-3-Hydroxydodecanoyl-[acyl-carrier protein] <=> trans-Dodec-2-enoyl-[acp]. (3R)-3-Hydroxydodecanoyl-[acyl-carrier protein] <=> trans-Dodec-2-enoyl-[acp] + H2O (R04965, EC 4.2.1.59). Catalysed by 3-hydroxyacyl-[acyl-carrier-protein] dehydratase: fabZ.
(20) trans-Dodec-2-enoyl-[acp] <=> Dodecanoyl-[acyl-carrier protein]. Dodecanoyl-[acyl-carrier protein] + NAD+ <=> trans-Dodec-2-enoyl-[acp] + NADH + H+ (R04724, EC 1.3.1.9). Catalysed by enoyl-[acyl-carrier protein] reductase I: CUJ91_25270; enoyl-[acyl-carrier protein] reductase / trans-2-enoyl-CoA reductase (NAD+): CUJ91_08935. Alternatively: Dodecanoyl-[acyl-carrier protein] + NADP+ <=> trans-Dodec-2-enoyl-[acp] + NADPH + H+ (R04725, EC 1.3.1.10). Catalysed by enoyl-[acyl-carrier protein] reductase I: CUJ91_25270.
(21) Dodecanoyl-[acyl-carrier protein] + Malonyl-[acyl-carrier protein] <=> 3-Oxotetradecanoyl-[acp]. Dodecanoyl-[acyl-carrier protein] + Malonyl-[acyl-carrier protein] <=> 3-Oxotetradecanoyl-[acp] + CO2 + Acyl-carrier protein (R04726, EC 2.3.1.179, 2.3.1.41). Catalysed by 3-oxoacyl-[acyl-carrier-protein] synthase I: CUJ91_13645, CUJ91_13665; 3-oxoacyl-[acyl-carrier-protein] synthase II: fabF, CUJ91_13650.
(22) 3-Oxotetradecanoyl-[acp] <=> (3R)-3-Hydroxytetradecanoyl-[acyl-carrier protein]. (3R)-3-Hydroxytetradecanoyl-[acyl-carrier protein] + NADP+ <=> 3-Oxotetradecanoyl-[acp] + NADPH + H+ (R04566, EC 1.1.1.100). Catalysed by 3-oxoacyl-[acyl-carrier protein] reductase: fabG, CUJ91_05660, CUJ91_06400, CUJ91_09210, CUJ91_09885, CUJ91_10940, CUJ91_13655, CUJ91_24455, CUJ91_28495, CUJ91_29515, CUJ91_33450.
(23) (3R)-3-Hydroxytetradecanoyl-[acyl-carrier protein] <=> trans-Tetradec-2-enoyl-[acp]. (3R)-3-Hydroxytetradecanoyl-[acyl-carrier protein] <=> trans-Tetradec-2-enoyl-[acp] + H2O (R04568, EC 4.2.1.59). Catalysed by 3-hydroxyacyl-[acyl-carrier-protein] dehydratase: fabZ.
(24) trans-Tetradec-2-enoyl-[acp] <=> Tetradecanoyl-[acp]. Tetradecanoyl-[acp] + NAD+ <=> trans-Tetradec-2-enoyl-[acp] + NADH + H+ (R04966, EC 1.3.1.9). Catalysed by enoyl-[acyl-carrier protein] reductase I: CUJ91_25270; enoyl-[acyl-carrier protein] reductase / trans-2-enoyl-CoA reductase (NAD+): CUJ91_08935. Alternatively: Tetradecanoyl-[acp] + NADP+ <=> trans-Tetradec-2-enoyl-[acp] + NADPH + H+ (R04967, EC 1.3.1.10). Catalysed by enoyl-[acyl-carrier protein] reductase I: CUJ91_25270.
(25) Tetradecanoyl-[acp] + Malonyl-[acyl-carrier protein] <=> 3-Oxohexadecanoyl-[acp]. Tetradecanoyl-[acp] + Malonyl-[acyl-carrier protein] <=> 3-Oxohexadecanoyl-[acp] + CO2 + Acyl-carrier protein (R04968, EC 2.3.1.179, 2.3.1.41). Catalysed by 3-oxoacyl-[acyl-carrier-protein] synthase I: CUJ91_13645, CUJ91_13665; 3-oxoacyl-[acyl-carrier-protein] synthase II: fabF, CUJ91_13650.
(26) 3-Oxohexadecanoyl-[acp] <=> (3R)-3-Hydroxypalmitoyl-[acyl-carrier protein]. (3R)-3-Hydroxypalmitoyl-[acyl-carrier protein] + NADP+ <=> 3-Oxohexadecanoyl-[acp] + NADPH + H+ (R04543, EC 1.1.1.100). Catalysed by 3-oxoacyl-[acyl-carrier protein] reductase: fabG, CUJ91_05660, CUJ91_06400, CUJ91_09210, CUJ91_09885, CUJ91_10940, CUJ91_13655, CUJ91_24455, CUJ91_28495, CUJ91_29515, CUJ91_33450.
(27) (3R)-3-Hydroxypalmitoyl-[acyl-carrier protein] <=> trans-Hexadec-2-enoyl-[acp]. (3R)-3-Hydroxypalmitoyl-[acyl-carrier protein] <=> trans-Hexadec-2-enoyl-[acp] + H2O (R04544, EC 4.2.1.59). Catalysed by 3-hydroxyacyl-[acyl-carrier-protein] dehydratase: fabZ.
(28) trans-Hexadec-2-enoyl-[acp] <=> Hexadecanoyl-[acp]. Hexadecanoyl-[acp] + NAD+ <=> trans-Hexadec-2-enoyl-[acp] + NADH + H+ (R04969, EC 1.3.1.9). Catalysed by enoyl-[acyl-carrier protein] reductase I: CUJ91_25270; enoyl-[acyl-carrier protein] reductase / trans-2-enoyl-CoA reductase (NAD+): CUJ91_08935. Alternatively: Hexadecanoyl-[acp] + NADP+ <=> trans-Hexadec-2-enoyl-[acp] + NADPH + H+ (R04970, EC 1.3.1.10). Catalysed by enoyl-[acyl-carrier protein] reductase I: CUJ91_25270.

Reaction sequence 2
(1) Palmitoyl-CoA <=> trans-Hexadec-2-enoyl-CoA. Palmitoyl-CoA + FAD <=> trans-Hexadec-2-enoyl-CoA + FADH2 (R01279, EC 1.3.8.7, 1.3.99.-). Catalysed by acyl-CoA dehydrogenase: CUJ91_05995; acyl-CoA dehydrogenase: CUJ91_09880.
(2) trans-Hexadec-2-enoyl-CoA <=> (S)-3-Hydroxyhexadecanoyl-CoA. (S)-3-Hydroxyhexadecanoyl-CoA <=> trans-Hexadec-2-enoyl-CoA + H2O (R04738, EC 4.2.1.17). Catalysed by enoyl-CoA hydratase: CUJ91_15825.
(3) (S)-3-Hydroxyhexadecanoyl-CoA <=> 3-Oxopalmitoyl-CoA. (S)-3-Hydroxyhexadecanoyl-CoA + NAD+ <=> 3-Oxopalmitoyl-CoA + NADH + H+ (R04737, EC 1.1.1.35). Catalysed by 3-hydroxyacyl-CoA dehydrogenase: CUJ91_02265, CUJ91_08610, CUJ91_12200.
(4) 3-Oxopalmitoyl-CoA <=> Tetradecanoyl-CoA + Acetyl-CoA. Tetradecanoyl-CoA + Acetyl-CoA <=> CoA + 3-Oxopalmitoyl-CoA (R03991, EC 2.3.1.16). Catalysed by acetyl-CoA acyltransferase: CUJ91_08615, CUJ91_02270.
(5) Tetradecanoyl-CoA <=> trans-Tetradec-2-enoyl-CoA. Tetradecanoyl-CoA + FAD <=> trans-Tetradec-2-enoyl-CoA + FADH2 (R03990, EC 1.3.8.7, 1.3.99.-). Catalysed by acyl-CoA dehydrogenase: CUJ91_05995; acyl-CoA dehydrogenase: CUJ91_09880.
(6) trans-Tetradec-2-enoyl-CoA <=> (S)-3-Hydroxytetradecanoyl-CoA. (S)-3-Hydroxytetradecanoyl-CoA <=> trans-Tetradec-2-enoyl-CoA + H2O (R04740, EC 4.2.1.17). Catalysed by enoyl-CoA hydratase: CUJ91_15825.
(7) (S)-3-Hydroxytetradecanoyl-CoA <=> 3-Oxotetradecanoyl-CoA. (S)-3-Hydroxytetradecanoyl-CoA + NAD+ <=> 3-Oxotetradecanoyl-CoA + NADH (R04739, EC 1.1.1.35). Catalysed by 3-hydroxyacyl-CoA dehydrogenase: CUJ91_02265, CUJ91_08610, CUJ91_12200.
(8) 3-Oxotetradecanoyl-CoA <=> Lauroyl-CoA + Acetyl-CoA. Lauroyl-CoA + Acetyl-CoA <=> CoA + 3-Oxotetradecanoyl-CoA (R03858, EC 2.3.1.16). Catalysed by acetyl-CoA acyltransferase: CUJ91_08615, CUJ91_02270.
(9) Lauroyl-CoA <=> 2-trans-Dodecenoyl-CoA. Lauroyl-CoA + FAD <=> 2-trans-Dodecenoyl-CoA + FADH2 (R03857, EC 1.3.8.7, 1.3.99.-). Catalysed by acyl-CoA dehydrogenase: CUJ91_05995; acyl-CoA dehydrogenase: CUJ91_09880.
(10) 2-trans-Dodecenoyl-CoA <=> (S)-3-Hydroxydodecanoyl-CoA. (S)-3-Hydroxydodecanoyl-CoA <=> 2-trans-Dodecenoyl-CoA + H2O (R04170, EC 4.2.1.17). Catalysed by enoyl-CoA hydratase: CUJ91_15825.
(11) (S)-3-Hydroxydodecanoyl-CoA <=> 3-Oxododecanoyl-CoA. (S)-3-Hydroxydodecanoyl-CoA + NAD+ <=> 3-Oxododecanoyl-CoA + NADH + H+ (R04741, EC 1.1.1.35). Catalysed by 3-hydroxyacyl-CoA dehydrogenase: CUJ91_02265, CUJ91_08610, CUJ91_12200.
(12) 3-Oxododecanoyl-CoA <=> Decanoyl-CoA + Acetyl-CoA. Decanoyl-CoA + Acetyl-CoA <=> CoA + 3-Oxododecanoyl-CoA (R04742, EC 2.3.1.16). Catalysed by acetyl-CoA acyltransferase: CUJ91_08615, CUJ91_02270.
(13) Decanoyl-CoA <=> trans-Dec-2-enoyl-CoA. Decanoyl-CoA + FAD <=> trans-Dec-2-enoyl-CoA + FADH2 (R04754, EC 1.3.8.7, 1.3.99.-). Catalysed by acyl-CoA dehydrogenase: CUJ91_05995; acyl-CoA dehydrogenase: CUJ91_09880.
(14) trans-Dec-2-enoyl-CoA <=> (S)-Hydroxydecanoyl-CoA. (S)-Hydroxydecanoyl-CoA <=> trans-Dec-2-enoyl-CoA + H2O (R04744, EC 4.2.1.17). Catalysed by enoyl-CoA hydratase: CUJ91_15825.
(15) (S)-Hydroxydecanoyl-CoA <=> 3-Oxodecanoyl-CoA. (S)-Hydroxydecanoyl-CoA + NAD+ <=> 3-Oxodecanoyl-CoA + NADH + H+ (R04743, EC 1.1.1.35). Catalysed by 3-hydroxyacyl-CoA dehydrogenase: CUJ91_02265, CUJ91_08610, CUJ91_12200.
(16) 3-Oxodecanoyl-CoA <=> Octanoyl-CoA + Acetyl-CoA. Octanoyl-CoA + Acetyl-CoA <=> CoA + 3-Oxodecanoyl-CoA (R03778, EC 2.3.1.16). Catalysed by acetyl-CoA acyltransferase: CUJ91_08615, CUJ91_02270.
(17) Octanoyl-CoA <=> trans-Oct-2-enoyl-CoA. Octanoyl-CoA + FAD <=> trans-Oct-2-enoyl-CoA + FADH2 (R03777, EC 1.3.8.7, 1.3.99.-). Catalysed by acyl-CoA dehydrogenase: CUJ91_05995; acyl-CoA dehydrogenase: CUJ91_09880.
(18) trans-Oct-2-enoyl-CoA <=> (S)-3-Hydroxyoctanoyl-CoA. (S)-3-Hydroxyoctanoyl-CoA <=> trans-Oct-2-enoyl-CoA + H2O (R04746, EC 4.2.1.17). Catalysed by enoyl-CoA hydratase: CUJ91_15825.
(19) (S)-3-Hydroxyoctanoyl-CoA <=> 3-Oxooctanoyl-CoA. (S)-3-Hydroxyoctanoyl-CoA + NAD+ <=> 3-Oxooctanoyl-CoA + NADH + H+ (R04745, EC 1.1.1.35). Catalysed by 3-hydroxyacyl-CoA dehydrogenase: CUJ91_02265, CUJ91_08610, CUJ91_12200.
(20) 3-Oxooctanoyl-CoA <=> Hexanoyl-CoA + Acetyl-CoA. Hexanoyl-CoA + Acetyl-CoA <=> CoA + 3-Oxooctanoyl-CoA (R04747, EC 2.3.1.16). Catalysed by acetyl-CoA acyltransferase: CUJ91_08615, CUJ91_02270.
(21) Hexanoyl-CoA <=> trans-Hex-2-enoyl-CoA. Hexanoyl-CoA + FAD <=> trans-Hex-2-enoyl-CoA + FADH2 (R04751, EC 1.3.8.1, 1.3.8.7, 1.3.99.-). Catalysed by butyryl-CoA dehydrogenase: CUJ91_01285; acyl-CoA dehydrogenase: CUJ91_05995; acyl-CoA dehydrogenase: CUJ91_09880.
(22) trans-Hex-2-enoyl-CoA <=> (S)-Hydroxyhexanoyl-CoA. (S)-Hydroxyhexanoyl-CoA <=> trans-Hex-2-enoyl-CoA + H2O (R04749, EC 4.2.1.17). Catalysed by enoyl-CoA hydratase: CUJ91_15825.
(23) (S)-Hydroxyhexanoyl-CoA <=> 3-Oxohexanoyl-CoA. (S)-Hydroxyhexanoyl-CoA + NAD+ <=> 3-Oxohexanoyl-CoA + NADH + H+ (R04748, EC 1.1.1.35). Catalysed by 3-hydroxyacyl-CoA dehydrogenase: CUJ91_02265, CUJ91_08610, CUJ91_12200.
(24) 3-Oxohexanoyl-CoA <=> Butanoyl-CoA + Acetyl-CoA. Acetyl-CoA + Butanoyl-CoA <=> CoA + 3-Oxohexanoyl-CoA (R01177, EC 2.3.1.16, 2.3.1.9). Catalysed by acetyl-CoA C-acetyltransferase: CUJ91_01295, CUJ91_08195, CUJ91_08220, CUJ91_08615, CUJ91_09895, CUJ91_21010; acetyl-CoA acyltransferase: CUJ91_08615, CUJ91_02270.
(25) Butanoyl-CoA <=> Crotonoyl-CoA. Butanoyl-CoA + FAD <=> FADH2 + Crotonoyl-CoA (R01175, EC 1.3.8.1, 1.3.8.7, 1.3.99.-). Catalysed by butyryl-CoA dehydrogenase: CUJ91_01285; acyl-CoA dehydrogenase: CUJ91_05995; acyl-CoA dehydrogenase: CUJ91_09880.
(26) Crotonoyl-CoA <=> (S)-3-Hydroxybutanoyl-CoA. (S)-3-Hydroxybutanoyl-CoA <=> Crotonoyl-CoA + H2O (R03026, EC 4.2.1.150, 4.2.1.17). Catalysed by enoyl-CoA hydratase: CUJ91_15825; short-chain-enoyl-CoA hydratase: CUJ91_29315.
(27) (S)-3-Hydroxybutanoyl-CoA <=> Acetoacetyl-CoA. (S)-3-Hydroxybutanoyl-CoA + NAD+ <=> Acetoacetyl-CoA + NADH + H+ (R01975, EC 1.1.1.35). Catalysed by 3-hydroxyacyl-CoA dehydrogenase: CUJ91_02265, CUJ91_08610, CUJ91_12200.
(28) Acetoacetyl-CoA <=> Acetyl-CoA. 2 Acetyl-CoA <=> CoA + Acetoacetyl-CoA (R00238, EC 2.3.1.16, 2.3.1.9). Catalysed by acetyl-CoA C-acetyltransferase: CUJ91_01295, CUJ91_08195, CUJ91_08220, CUJ91_08615, CUJ91_09895, CUJ91_21010; acetyl-CoA acyltransferase: CUJ91_08615, CUJ91_02270.

Reaction sequence 3
(1) CO2 + D-Ribulose 1,5-bisphosphate <=> 3-Phospho-D-glycerate. D-Ribulose 1,5-bisphosphate + CO2 + H2O <=> 2 3-Phospho-D-glycerate (R00024, EC 4.1.1.39). Catalysed by ribulose-bisphosphate carboxylase large chain: rbcL (CUJ91_21420); ribulose-bisphosphate carboxylase small chain: CUJ91_21425.
(2) 3-Phospho-D-glycerate <=> 3-Phospho-D-glyceroyl phosphate. ATP + 3-Phospho-D-glycerate <=> ADP + 3-Phospho-D-glyceroyl phosphate (R01512, EC 2.7.2.3). Catalysed by phosphoglycerate kinase: pgk (CUJ91_14790).
(3) 3-Phospho-D-glyceroyl phosphate <=> D-Glyceraldehyde 3-phosphate. D-Glyceraldehyde 3-phosphate + Orthophosphate + NAD+ <=> 3-Phospho-D-glyceroyl phosphate + NADH + H+ (R01061, EC 1.2.1.12). Catalysed by glyceraldehyde 3-phosphate dehydrogenase (phosphorylating): gap (CUJ91_15320).
(4) D-Glyceraldehyde 3-phosphate <=> Glycerone phosphate (R01015, EC 5.3.1.1). Catalysed by triosephosphate isomerase (TIM): CUJ91_05860.
(5) D-Glyceraldehyde 3-phosphate + Glycerone phosphate <=> D-Fructose 1,6-bisphosphate. D-Fructose 1,6-bisphosphate <=> Glycerone phosphate + D-Glyceraldehyde 3-phosphate (R01068, EC 4.1.2.13). Catalysed by fructose-bisphosphate aldolase, class I: CUJ91_23255; fructose-bisphosphate aldolase, class II: CUJ91_14780, CUJ91_21450.
(6) D-Fructose 1,6-bisphosphate <=> D-Fructose 6-phosphate. D-Fructose 1,6-bisphosphate + H2O <=> D-Fructose 6-phosphate + Orthophosphate (R00762, EC 3.1.3.11). Catalysed by fructose-1,6-bisphosphatase I / sedoheptulose-1,7-bisphosphatase: CUJ91_21435; fructose-1,6-bisphosphatase I: CUJ91_13750.
(7) D-Fructose 6-phosphate + D-Glyceraldehyde 3-phosphate <=> D-Erythrose 4-phosphate + D-Xylulose 5-phosphate (R01067, EC 2.2.1.1). Catalysed by transketolase: tkt (CUJ91_15325), CUJ91_19000, CUJ91_19005, tkt (CUJ91_21445), tkt (CUJ91_23165), CUJ91_30620, CUJ91_30625.
(8) D-Erythrose 4-phosphate + Glycerone phosphate <=> Sedoheptulose 1,7-bisphosphate. Sedoheptulose 1,7-bisphosphate <=> Glycerone phosphate + D-Erythrose 4-phosphate (R01829, EC 4.1.2.13). Catalysed by fructose-bisphosphate aldolase, class I: CUJ91_23255; fructose-bisphosphate aldolase, class II: CUJ91_14780, CUJ91_21450.
(9) From the product of step 7: D-Erythrose 4-phosphate + D-Fructose 6-phosphate <=> Sedoheptulose 7-phosphate + D-Glyceraldehyde 3-phosphate. Sedoheptulose 7-phosphate + D-Glyceraldehyde 3-phosphate <=> D-Erythrose 4-phosphate + D-Fructose 6-phosphate (R08575, EC 2.2.1.2). Catalysed by transaldolase: tal (CUJ91_05015).
(10) From the product of step 8: Sedoheptulose 1,7-bisphosphate <=> Sedoheptulose 7-phosphate. Sedoheptulose 1,7-bisphosphate + H2O <=> Sedoheptulose 7-phosphate + Orthophosphate (R01845, EC 3.1.3.11, 3.1.3.37). Catalysed by fructose-1,6-bisphosphatase I / sedoheptulose-1,7-bisphosphatase: CUJ91_21435.
(11) Sedoheptulose 7-phosphate + D-Glyceraldehyde 3-phosphate <=> D-Ribose 5-phosphate + D-Xylulose 5-phosphate (R01641, EC 2.2.1.1). Catalysed by transketolase: tkt, CUJ91_19000, CUJ91_19005, CUJ91_30620, CUJ91_30625.
(12) D-Ribose 5-phosphate <=> D-Ribulose 5-phosphate (R01056, EC 5.3.1.6). Catalysed by ribose 5-phosphate isomerase A: CUJ91_07585.
(13) From the product of step 11: D-Xylulose 5-phosphate <=> D-Ribulose 5-phosphate. D-Ribulose 5-phosphate <=> D-Xylulose 5-phosphate (R01529, EC 5.1.3.1). Catalysed by ribulose-phosphate 3-epimerase: CUJ91_15865, rpe (CUJ91_21455), CUJ91_31820.
(14) D-Ribulose 5-phosphate <=> D-Ribulose 1,5-bisphosphate. ATP + D-Ribulose 5-phosphate <=> ADP + D-Ribulose 1,5-bisphosphate (R01523, EC 2.7.1.19). Catalysed by phosphoribulokinase: CUJ91_21440.

Reaction sequence 4 (genes listed for only part of it)
(1) GTP <=> Formamidopyrimidine nucleoside triphosphate. GTP + H2O <=> Formamidopyrimidine nucleoside triphosphate (R00428, EC 3.5.4.16). Catalysed by GTP cyclohydrolase IA: folE (CUJ91_28230); GTP cyclohydrolase IB: CUJ91_31045.
(2) Formamidopyrimidine nucleoside triphosphate <=> 2,5-Diaminopyrimidine nucleoside triphosphate. Formamidopyrimidine nucleoside triphosphate + H2O <=> 2,5-Diaminopyrimidine nucleoside triphosphate + Formate (R05046, EC 3.5.4.16). Catalysed by GTP cyclohydrolase IA: folE; GTP cyclohydrolase IB: CUJ91_31045.
(3) 2,5-Diaminopyrimidine nucleoside triphosphate <=> 2,5-Diamino-6-(5'-triphosphoryl-3',4'-trihydroxy-2'-oxopentyl)-amino-4-oxopyrimidine (R05048, EC 3.5.4.16). Catalysed by GTP cyclohydrolase IA: folE; GTP cyclohydrolase IB: CUJ91_31045.
(4) 2,5-Diamino-6-(5'-triphosphoryl-3',4'-trihydroxy-2'-oxopentyl)-amino-4-oxopyrimidine <=> 7,8-Dihydroneopterin 3'-triphosphate. 7,8-Dihydroneopterin 3'-triphosphate + H2O <=> 2,5-Diamino-6-(5'-triphosphoryl-3',4'-trihydroxy-2'-oxopentyl)-amino-4-oxopyrimidine (R04639, EC 3.5.4.16). Catalysed by GTP cyclohydrolase IA: folE; GTP cyclohydrolase IB: CUJ91_31045.
(5) 7,8-Dihydroneopterin 3'-triphosphate <=> Dihydroneopterin phosphate. 7,8-Dihydroneopterin 3'-triphosphate + H2O <=> Dihydroneopterin phosphate + Diphosphate (R04638, EC 3.6.1.67). Catalysed by dihydroneopterin triphosphate diphosphatase: CUJ91_02240.
(6) Dihydroneopterin phosphate <=> 7,8-Dihydroneopterin. Reaction R04621. No gene is listed for this step.
(7) 7,8-Dihydroneopterin <=> 6-(Hydroxymethyl)-7,8-dihydropterin. 7,8-Dihydroneopterin <=> Glycolaldehyde + 6-(Hydroxymethyl)-7,8-dihydropterin (R03504, EC 4.1.2.25). Catalysed by 7,8-dihydroneopterin aldolase/epimerase/oxygenase: CUJ91_16910, CUJ91_21475.
(8) 6-(Hydroxymethyl)-7,8-dihydropterin <=> 6-Hydroxymethyl-7,8-dihydropterin diphosphate. ATP + 6-(Hydroxymethyl)-7,8-dihydropterin <=> AMP + 6-Hydroxymethyl-7,8-dihydropterin diphosphate (R03503, EC 2.7.6.3). Catalysed by 2-amino-4-hydroxy-6-hydroxymethyldihydropteridine diphosphokinase: folK (CUJ91_02670).
(9) From the product of step 7: 6-(Hydroxymethyl)-7,8-dihydropterin <=> Dihydropteroate. 6-(Hydroxymethyl)-7,8-dihydropterin + 4-Aminobenzoate <=> Dihydropteroate + H2O (R03066, EC 2.5.1.15). Catalysed by dihydropteroate synthase: folP (CUJ91_12730).
(10) From the product of step 8: 6-Hydroxymethyl-7,8-dihydropterin diphosphate <=> Dihydropteroate. 6-Hydroxymethyl-7,8-dihydropterin diphosphate + 4-Aminobenzoate <=> Diphosphate + Dihydropteroate (R03067, EC 2.5.1.15). Catalysed by dihydropteroate synthase: folP.
(11) Dihydropteroate <=> Dihydrofolate. ATP + Dihydropteroate + L-Glutamate <=> ADP + Orthophosphate + Dihydrofolate (R02237, EC 6.3.2.12, 6.3.2.17). Catalysed by dihydrofolate synthase / folylpolyglutamate synthase: CUJ91_30810.
(12) Dihydrofolate <=> Tetrahydrofolate. Tetrahydrofolate + NAD+ <=> Dihydrofolate + NADH + H+ (R00936, EC 1.5.1.3). Catalysed by dihydrofolate reductase: CUJ91_13235. Alternatively: Tetrahydrofolate + NADP+ <=> Dihydrofolate + NADPH + H+ (R00939, EC 1.5.1.3). Catalysed by dihydrofolate reductase: CUJ91_13235.

Reaction sequence 5
(1) 5-Phospho-alpha-D-ribose 1-diphosphate + L-Glutamine <=> 5-Phosphoribosylamine. 5-Phosphoribosylamine + Diphosphate + L-Glutamate <=> L-Glutamine + 5-Phospho-alpha-D-ribose 1-diphosphate + H2O (R01072, EC 2.4.2.14). Catalysed by amidophosphoribosyltransferase: CUJ91_30825.
(2) 5-Phosphoribosylamine <=> 5'-Phosphoribosylglycinamide. ATP + 5-Phosphoribosylamine + Glycine <=> ADP + Orthophosphate + 5'-Phosphoribosylglycinamide (R04144, EC 6.3.4.13). Catalysed by phosphoribosylamine---glycine ligase: CUJ91_04860, CUJ91_05645.
(3) 5'-Phosphoribosylglycinamide <=> 5'-Phosphoribosyl-N-formylglycinamide. 10-Formyltetrahydrofolate + 5'-Phosphoribosylglycinamide <=> Tetrahydrofolate + 5'-Phosphoribosyl-N-formylglycinamide (R04325, EC 2.1.2.2). Catalysed by phosphoribosylglycinamide formyltransferase 1: CUJ91_14180. Alternatively: Formate + ATP + 5'-Phosphoribosylglycinamide <=> ADP + Orthophosphate + 5'-Phosphoribosyl-N-formylglycinamide (R06974, EC 6.3.1.21). Catalysed by phosphoribosylglycinamide formyltransferase 2: CUJ91_05100.
(4) 5'-Phosphoribosyl-N-formylglycinamide <=> 2-(Formamido)-N1-(5'-phosphoribosyl)acetamidine. ATP + 5'-Phosphoribosyl-N-formylglycinamide + L-Glutamine + H2O <=> ADP + Orthophosphate + 2-(Formamido)-N1-(5'-phosphoribosyl)acetamidine + L-Glutamate (R04463, EC 6.3.5.3). Catalysed by phosphoribosylformylglycinamidine synthase: CUJ91_08565.
(5) 2-(Formamido)-N1-(5'-phosphoribosyl)acetamidine <=> Aminoimidazole ribotide. ATP + 2-(Formamido)-N1-(5'-phosphoribosyl)acetamidine <=> ADP + Orthophosphate + Aminoimidazole ribotide (R04208, EC 6.3.3.1). Catalysed by phosphoribosylformylglycinamidine cyclo-ligase: CUJ91_02695.
(6) Aminoimidazole ribotide <=> 5-Carboxyamino-1-(5-phospho-D-ribosyl)imidazole. ATP + Aminoimidazole ribotide + HCO3- <=> ADP + Orthophosphate + 5-Carboxyamino-1-(5-phospho-D-ribosyl)imidazole (R07404, EC 6.3.4.18). Catalysed by 5-(carboxyamino)imidazole ribonucleotide synthase: CUJ91_14765.
(7) 5-Carboxyamino-1-(5-phospho-D-ribosyl)imidazole <=> 1-(5-Phospho-D-ribosyl)-5-amino-4-imidazolecarboxylate (R07405, EC 5.4.99.18). Catalysed by 5-(carboxyamino)imidazole ribonucleotide mutase: purE (CUJ91_14770).
(8) 1-(5-Phospho-D-ribosyl)-5-amino-4-imidazolecarboxylate <=> 1-(5'-Phosphoribosyl)-5-amino-4-(N-succinocarboxamide)-imidazole. ATP + 1-(5-Phospho-D-ribosyl)-5-amino-4-imidazolecarboxylate + L-Aspartate <=> ADP + Orthophosphate + 1-(5'-Phosphoribosyl)-5-amino-4-(N-succinocarboxamide)-imidazole (R04591, EC 6.3.2.6). Catalysed by phosphoribosylaminoimidazole-succinocarboxamide synthase: CUJ91_14775.
(9) 1-(5'-Phosphoribosyl)-5-amino-4-(N-succinocarboxamide)-imidazole <=> 1-(5'-Phosphoribosyl)-5-amino-4-imidazolecarboxamide. 1-(5'-Phosphoribosyl)-5-amino-4-(N-succinocarboxamide)-imidazole <=> Fumarate + 1-(5'-Phosphoribosyl)-5-amino-4-imidazolecarboxamide (R04559, EC 4.3.2.2). Catalysed by adenylosuccinate lyase: CUJ91_15210.
(10) 1-(5'-Phosphoribosyl)-5-amino-4-imidazolecarboxamide <=> 1-(5'-Phosphoribosyl)-5-formamido-4-imidazolecarboxamide. 10-Formyltetrahydrofolate + 1-(5'-Phosphoribosyl)-5-amino-4-imidazolecarboxamide <=> Tetrahydrofolate + 1-(5'-Phosphoribosyl)-5-formamido-4-imidazolecarboxamide (R04560, EC 2.1.2.3). Catalysed by phosphoribosylaminoimidazolecarboxamide formyltransferase / IMP cyclohydrolase: purH (CUJ91_15095).
(11) 1-(5'-Phosphoribosyl)-5-formamido-4-imidazolecarboxamide <=> IMP. IMP + H2O <=> 1-(5'-Phosphoribosyl)-5-formamido-4-imidazolecarboxamide (R01127, EC 3.5.4.10). Catalysed by phosphoribosylaminoimidazolecarboxamide formyltransferase / IMP cyclohydrolase: purH.

Reaction sequence 6
(1) beta-D-Glucose 6-phosphate <=> D-Glucono-1,5-lactone 6-phosphate. beta-D-Glucose 6-phosphate + NADP+ <=> D-Glucono-1,5-lactone 6-phosphate + NADPH + H+ (R02736, EC 1.1.1.363, 1.1.1.49). Catalysed by glucose-6-phosphate 1-dehydrogenase: zwf (CUJ91_04075), zwf (CUJ91_25625), CUJ91_29720. Alternatively: beta-D-Glucose 6-phosphate + NAD+ <=> D-Glucono-1,5-lactone 6-phosphate + NADH + H+ (R10907, EC 1.1.1.363). Catalysed by glucose-6-phosphate 1-dehydrogenase: zwf, CUJ91_29720.
(2) D-Glucono-1,5-lactone 6-phosphate <=> 6-Phospho-D-gluconate. D-Glucono-1,5-lactone 6-phosphate + H2O <=> 6-Phospho-D-gluconate (R02035, EC 3.1.1.31). Catalysed by 6-phosphogluconolactonase: pgl (CUJ91_04070); 6-phosphogluconolactonase: CUJ91_05085, CUJ91_24925, CUJ91_27045.
(3) 6-Phospho-D-gluconate <=> D-Ribulose 5-phosphate. 6-Phospho-D-gluconate + NADP+ <=> D-Ribulose 5-phosphate + CO2 + NADPH + H+ (R01528, EC 1.1.1.44). Catalysed by 6-phosphogluconate dehydrogenase: CUJ91_19650, gnd (CUJ91_23280). Alternatively: 6-Phospho-D-gluconate + NAD+ <=> D-Ribulose 5-phosphate + CO2 + NADH + H+ (R10221, EC 1.1.1.343). Catalysed by 6-phosphogluconate dehydrogenase: CUJ91_19650, gnd.
(4) D-Ribulose 5-phosphate <=> D-Xylulose 5-phosphate. Reaction R01529 (CUJ91_15865, rpe, CUJ91_31820), as in step 13 of reaction sequence 3.
(5) From the product of step 3: D-Ribulose 5-phosphate <=> D-Ribose 5-phosphate. Reaction R01056 (CUJ91_07585), as in step 12 of reaction sequence 3.
(6) D-Ribose 5-phosphate + D-Xylulose 5-phosphate <=> Sedoheptulose 7-phosphate + D-Glyceraldehyde 3-phosphate. Reaction R01641 (tkt, CUJ91_19000, CUJ91_19005, CUJ91_30620, CUJ91_30625), as in step 11 of reaction sequence 3.

This pathway is Metabolic pathways - Paraburkholderia graminis.
KEGG pathway pgp01100
Class: Pathway map
